Biosynthesis of amino acids - Candidatus Accumulibacter phosphatis
KEGG pathway app01230
Organism: Candidatus Accumulibacter phosphatis (Prokaryotes > Bacteria > Betaproteobacteria > Accumulibacter)
Genes are placed on KEGG's reference pathway by orthology. The organism may not use every step.
Class: Pathway map

[Valine/isoleucine biosynthesis, pyruvate => valine / 2-oxobutanoate => isoleucine (module M00019, complete in this genome)]
Step 1: Pyruvate => (S)-2-Acetolactate. (S)-2-Acetolactate + CO2 <=> 2 Pyruvate (R00226, EC 2.2.1.6). Catalysed by acetolactate synthase I/II/III large subunit: CAP2UW1_0276, CAP2UW1_4120; acetolactate synthase I/III small subunit: CAP2UW1_0275, CAP2UW1_4119.
Step 2: (S)-2-Acetolactate <=> 3-Hydroxy-3-methyl-2-oxobutanoic acid (R05071, EC 1.1.1.86). Catalysed by ketol-acid reductoisomerase: CAP2UW1_4118.
Step 3: 3-Hydroxy-3-methyl-2-oxobutanoic acid => (R)-2,3-Dihydroxy-3-methylbutanoate. (R)-2,3-Dihydroxy-3-methylbutanoate + NADP+ <=> 3-Hydroxy-3-methyl-2-oxobutanoic acid + NADPH + H+ (R04440, EC 1.1.1.86). Catalysed by ketol-acid reductoisomerase: CAP2UW1_4118.
  Alternative to steps 2-3: (S)-2-Acetolactate => (R)-2,3-Dihydroxy-3-methylbutanoate. (R)-2,3-Dihydroxy-3-methylbutanoate + NADP+ <=> (S)-2-Acetolactate + NADPH + H+ (R04439, EC 1.1.1.86). Catalysed by ketol-acid reductoisomerase: CAP2UW1_4118.
Step 4: (R)-2,3-Dihydroxy-3-methylbutanoate => 3-Methyl-2-oxobutanoic acid. (R)-2,3-Dihydroxy-3-methylbutanoate <=> 3-Methyl-2-oxobutanoic acid + H2O (R04441, EC 4.2.1.9). Catalysed by dihydroxy-acid dehydratase: CAP2UW1_3614.
Step 5: 3-Methyl-2-oxobutanoic acid <=> L-Valine. L-Valine + 2-Oxoglutarate <=> 3-Methyl-2-oxobutanoic acid + L-Glutamate (R01214, EC 2.6.1.42). Catalysed by branched-chain amino acid aminotransferase: CAP2UW1_2938.
Step 6: New starting compound: 2-Oxobutanoate => (S)-2-Aceto-2-hydroxybutanoate. Pyruvate + 2-Oxobutanoate <=> (S)-2-Aceto-2-hydroxybutanoate + CO2 (R08648, EC 2.2.1.6). Catalysed by acetolactate synthase I/II/III large subunit: CAP2UW1_0276, CAP2UW1_4120; acetolactate synthase I/III small subunit: CAP2UW1_0275, CAP2UW1_4119.
Step 7: (S)-2-Aceto-2-hydroxybutanoate <=> (R)-3-Hydroxy-3-methyl-2-oxopentanoate (R05069, EC 1.1.1.86). Catalysed by ketol-acid reductoisomerase: CAP2UW1_4118.
Step 8: (R)-3-Hydroxy-3-methyl-2-oxopentanoate => (R)-2,3-Dihydroxy-3-methylpentanoate. (R)-2,3-Dihydroxy-3-methylpentanoate + NADP+ <=> (R)-3-Hydroxy-3-methyl-2-oxopentanoate + NADPH + H+ (R05068, EC 1.1.1.86). Catalysed by ketol-acid reductoisomerase: CAP2UW1_4118.
Step 9: (R)-2,3-Dihydroxy-3-methylpentanoate => (S)-3-Methyl-2-oxopentanoic acid. (R)-2,3-Dihydroxy-3-methylpentanoate <=> (S)-3-Methyl-2-oxopentanoic acid + H2O (R05070, EC 4.2.1.9). Catalysed by dihydroxy-acid dehydratase: CAP2UW1_3614.
Step 10: (S)-3-Methyl-2-oxopentanoic acid <=> L-Isoleucine. L-Isoleucine + 2-Oxoglutarate <=> (S)-3-Methyl-2-oxopentanoic acid + L-Glutamate (R02199, EC 2.6.1.42). Catalysed by branched-chain amino acid aminotransferase: CAP2UW1_2938.

[Lysine biosynthesis, succinyl-DAP pathway, aspartate => lysine (module M00016, complete in this genome)]
Step 1: L-Aspartate => 4-Phospho-L-aspartate. ATP + L-Aspartate <=> ADP + 4-Phospho-L-aspartate (R00480, EC 2.7.2.4). Catalysed by aspartate kinase: CAP2UW1_4097.
Step 2: 4-Phospho-L-aspartate => L-Aspartate 4-semialdehyde. L-Aspartate 4-semialdehyde + Orthophosphate + NADP+ <=> 4-Phospho-L-aspartate + NADPH + H+ (R02291, EC 1.2.1.11). Catalysed by aspartate-semialdehyde dehydrogenase: CAP2UW1_1224.
Step 3: L-Aspartate 4-semialdehyde => (2S,4S)-4-Hydroxy-2,3,4,5-tetrahydrodipicolinate. L-Aspartate 4-semialdehyde + Pyruvate <=> (2S,4S)-4-Hydroxy-2,3,4,5-tetrahydrodipicolinate + H2O (R10147, EC 4.3.3.7). Catalysed by 4-hydroxy-tetrahydrodipicolinate synthase: CAP2UW1_1372.
Step 4: (2S,4S)-4-Hydroxy-2,3,4,5-tetrahydrodipicolinate => 2,3,4,5-Tetrahydrodipicolinate. 2,3,4,5-Tetrahydrodipicolinate + NAD+ + H2O <=> (2S,4S)-4-Hydroxy-2,3,4,5-tetrahydrodipicolinate + NADH + H+ (R04198, EC 1.17.1.8). Catalysed by 4-hydroxy-tetrahydrodipicolinate reductase: CAP2UW1_3738. Alternatively: 2,3,4,5-Tetrahydrodipicolinate + NADP+ + H2O <=> (2S,4S)-4-Hydroxy-2,3,4,5-tetrahydrodipicolinate + NADPH + H+ (R04199, EC 1.17.1.8). Catalysed by 4-hydroxy-tetrahydrodipicolinate reductase: CAP2UW1_3738.
Step 5: 2,3,4,5-Tetrahydrodipicolinate => N-Succinyl-2-L-amino-6-oxoheptanedioate. Succinyl-CoA + 2,3,4,5-Tetrahydrodipicolinate + H2O <=> CoA + N-Succinyl-2-L-amino-6-oxoheptanedioate (R04365, EC 2.3.1.117). Catalysed by 2,3,4,5-tetrahydropyridine-2,6-dicarboxylate N-succinyltransferase: CAP2UW1_3636.
Step 6: N-Succinyl-2-L-amino-6-oxoheptanedioate => N-Succinyl-LL-2,6-diaminoheptanedioate. N-Succinyl-LL-2,6-diaminoheptanedioate + 2-Oxoglutarate <=> N-Succinyl-2-L-amino-6-oxoheptanedioate + L-Glutamate (R04475, EC 2.6.1.17). Catalysed by acetylornithine/N-succinyldiaminopimelate aminotransferase: CAP2UW1_3085; N-succinyldiaminopimelate aminotransferase: CAP2UW1_3635.
Step 7: N-Succinyl-LL-2,6-diaminoheptanedioate => LL-2,6-Diaminoheptanedioate. N-Succinyl-LL-2,6-diaminoheptanedioate + H2O <=> Succinate + LL-2,6-Diaminoheptanedioate (R02734, EC 3.5.1.18). Catalysed by succinyl-diaminopimelate desuccinylase: CAP2UW1_3638.
Step 8: LL-2,6-Diaminoheptanedioate <=> meso-2,6-Diaminoheptanedioate (R02735, EC 5.1.1.7). Catalysed by diaminopimelate epimerase: CAP2UW1_4173.
Step 9: meso-2,6-Diaminoheptanedioate => L-Lysine. meso-2,6-Diaminoheptanedioate <=> L-Lysine + CO2 (R00451, EC 4.1.1.20). Catalysed by diaminopimelate decarboxylase: CAP2UW1_0409, CAP2UW1_1625.

[Shikimate pathway, phosphoenolpyruvate + erythrose-4P => chorismate (module M00022, complete in this genome)]
Step 1: Phosphoenolpyruvate + D-Erythrose 4-phosphate => 2-Dehydro-3-deoxy-D-arabino-heptonate 7-phosphate. Phosphoenolpyruvate + D-Erythrose 4-phosphate + H2O <=> 2-Dehydro-3-deoxy-D-arabino-heptonate 7-phosphate + Orthophosphate (R01826, EC 2.5.1.54). Catalysed by 3-deoxy-7-phosphoheptulonate synthase: CAP2UW1_1079, CAP2UW1_2769.
Step 2: 2-Dehydro-3-deoxy-D-arabino-heptonate 7-phosphate => 3-Dehydroquinate. 2-Dehydro-3-deoxy-D-arabino-heptonate 7-phosphate <=> 3-Dehydroquinate + Orthophosphate (R03083, EC 4.2.3.4). Catalysed by 3-dehydroquinate synthase: CAP2UW1_4183.
Step 3: 3-Dehydroquinate => 3-Dehydroshikimate. 3-Dehydroquinate <=> 3-Dehydroshikimate + H2O (R03084, EC 4.2.1.10). Catalysed by 3-dehydroquinate dehydratase I: CAP2UW1_0013.
Step 4: 3-Dehydroshikimate => Shikimate. Shikimate + NADP+ <=> 3-Dehydroshikimate + NADPH + H+ (R02413, EC 1.1.1.25). Catalysed by shikimate dehydrogenase: CAP2UW1_0285.
Step 5: Shikimate => Shikimate 3-phosphate. ATP + Shikimate <=> ADP + Shikimate 3-phosphate (R02412, EC 2.7.1.71). Catalysed by shikimate kinase: CAP2UW1_4184.
Step 6: Shikimate 3-phosphate => 5-O-(1-Carboxyvinyl)-3-phosphoshikimate. Phosphoenolpyruvate + Shikimate 3-phosphate <=> Orthophosphate + 5-O-(1-Carboxyvinyl)-3-phosphoshikimate (R03460, EC 2.5.1.19). Catalysed by 3-phosphoshikimate 1-carboxyvinyltransferase: CAP2UW1_2900.
Step 7: 5-O-(1-Carboxyvinyl)-3-phosphoshikimate => Chorismate. 5-O-(1-Carboxyvinyl)-3-phosphoshikimate <=> Chorismate + Orthophosphate (R01714, EC 4.2.3.5). Catalysed by chorismate synthase: CAP2UW1_1220.

[Histidine biosynthesis, PRPP => histidine (module M00026, complete in this genome)]
Step 1: 5-Phospho-alpha-D-ribose 1-diphosphate => 1-(5-Phospho-D-ribosyl)-ATP. 1-(5-Phospho-D-ribosyl)-ATP + Diphosphate <=> ATP + 5-Phospho-alpha-D-ribose 1-diphosphate (R01071, EC 2.4.2.17). Catalysed by ATP phosphoribosyltransferase: CAP2UW1_2995, CAP2UW1_4032; ATP phosphoribosyltransferase regulatory subunit: CAP2UW1_2912.
Step 2: 1-(5-Phospho-D-ribosyl)-ATP => Phosphoribosyl-AMP. 1-(5-Phospho-D-ribosyl)-ATP + H2O <=> Phosphoribosyl-AMP + Diphosphate (R04035, EC 3.6.1.31). Catalysed by phosphoribosyl-ATP pyrophosphohydrolase: CAP2UW1_4040.
Step 3: Phosphoribosyl-AMP => 5-(5-Phospho-D-ribosylaminoformimino)-1-(5-phosphoribosyl)-imidazole-4-carboxamide. Phosphoribosyl-AMP + H2O <=> 5-(5-Phospho-D-ribosylaminoformimino)-1-(5-phosphoribosyl)-imidazole-4-carboxamide (R04037, EC 3.5.4.19). Catalysed by phosphoribosyl-AMP cyclohydrolase: CAP2UW1_2994, CAP2UW1_4039, CAP2UW1_4269.
Step 4: 5-(5-Phospho-D-ribosylaminoformimino)-1-(5-phosphoribosyl)-imidazole-4-carboxamide <=> N-(5'-Phospho-D-1'-ribulosylformimino)-5-amino-1-(5''-phospho-D-ribosyl)-4-imidazolecarboxamide (R04640, EC 5.3.1.16). Catalysed by phosphoribosylformimino-5-aminoimidazole carboxamide ribotide isomerase: CAP2UW1_4037.
Step 5: N-(5'-Phospho-D-1'-ribulosylformimino)-5-amino-1-(5''-phospho-D-ribosyl)-4-imidazolecarboxamide => D-erythro-1-(Imidazol-4-yl)glycerol 3-phosphate. N-(5'-Phospho-D-1'-ribulosylformimino)-5-amino-1-(5''-phospho-D-ribosyl)-4-imidazolecarboxamide + L-Glutamine <=> D-erythro-1-(Imidazol-4-yl)glycerol 3-phosphate + 1-(5'-Phosphoribosyl)-5-amino-4-imidazolecarboxamide + L-Glutamate (R04558, EC 4.3.2.10). Catalysed by imidazole glycerol-phosphate synthase subunit HisF: CAP2UW1_0109, CAP2UW1_4038; imidazole glycerol-phosphate synthase subunit HisH: CAP2UW1_0108, CAP2UW1_4036.
Step 6: D-erythro-1-(Imidazol-4-yl)glycerol 3-phosphate => 3-(Imidazol-4-yl)-2-oxopropyl phosphate. D-erythro-1-(Imidazol-4-yl)glycerol 3-phosphate <=> 3-(Imidazol-4-yl)-2-oxopropyl phosphate + H2O (R03457, EC 4.2.1.19). Catalysed by imidazoleglycerol-phosphate dehydratase: CAP2UW1_4035.
Step 7: 3-(Imidazol-4-yl)-2-oxopropyl phosphate => L-Histidinol phosphate. L-Histidinol phosphate + 2-Oxoglutarate <=> 3-(Imidazol-4-yl)-2-oxopropyl phosphate + L-Glutamate (R03243, EC 2.6.1.9). Catalysed by histidinol-phosphate aminotransferase: CAP2UW1_2902, CAP2UW1_4034.
Step 8: L-Histidinol phosphate => L-Histidinol. Reaction R03013. No gene is listed for this step.
Step 9: L-Histidinol => L-Histidinal. L-Histidinol + NAD+ <=> L-Histidinal + NADH + H+ (R03012, EC 1.1.1.23). Catalysed by histidinol dehydrogenase: CAP2UW1_4033.
Step 10: L-Histidinal => L-Histidine. L-Histidinal + H2O + NAD+ <=> L-Histidine + NADH + H+ (R01163, EC 1.1.1.23). Catalysed by histidinol dehydrogenase: CAP2UW1_4033.

[Tryptophan biosynthesis, chorismate => tryptophan (module M00023, complete in this genome)]
Step 1: Chorismate => Anthranilate. Chorismate + Ammonia <=> Anthranilate + Pyruvate + H2O (R00985, EC 4.1.3.27). Catalysed by anthranilate synthase component I: CAP2UW1_1171; anthranilate synthase component II: CAP2UW1_1155. Alternatively: Chorismate + L-Glutamine <=> Anthranilate + Pyruvate + L-Glutamate (R00986, EC 4.1.3.27). Catalysed by anthranilate synthase component I: CAP2UW1_1171; anthranilate synthase component II: CAP2UW1_1155.
Step 2: Anthranilate => N-(5-Phospho-D-ribosyl)anthranilate. N-(5-Phospho-D-ribosyl)anthranilate + Diphosphate <=> Anthranilate + 5-Phospho-alpha-D-ribose 1-diphosphate (R01073, EC 2.4.2.18). Catalysed by anthranilate phosphoribosyltransferase: CAP2UW1_1154.
Step 3: N-(5-Phospho-D-ribosyl)anthranilate <=> 1-(2-Carboxyphenylamino)-1-deoxy-D-ribulose 5-phosphate (R03509, EC 5.3.1.24). Catalysed by phosphoribosylanthranilate isomerase: CAP2UW1_1229.
Step 4: 1-(2-Carboxyphenylamino)-1-deoxy-D-ribulose 5-phosphate => Indoleglycerol phosphate. 1-(2-Carboxyphenylamino)-1-deoxy-D-ribulose 5-phosphate <=> Indoleglycerol phosphate + CO2 + H2O (R03508, EC 4.1.1.48). Catalysed by indole-3-glycerol phosphate synthase: CAP2UW1_1153.
Step 5: Indoleglycerol phosphate => L-Tryptophan. L-Serine + Indoleglycerol phosphate <=> L-Tryptophan + D-Glyceraldehyde 3-phosphate + H2O (R02722, EC 4.2.1.20). Catalysed by tryptophan synthase alpha chain: CAP2UW1_1231; tryptophan synthase beta chain: CAP2UW1_1230; tryptophan synthase beta chain: CAP2UW1_0753.

[Glycolysis, core module involving three-carbon compounds (module M00002, complete in this genome)]
Step 1: Glycerone phosphate <=> D-Glyceraldehyde 3-phosphate. D-Glyceraldehyde 3-phosphate <=> Glycerone phosphate (R01015, EC 5.3.1.1). Catalysed by triosephosphate isomerase (TIM): CAP2UW1_0486.
Step 2: D-Glyceraldehyde 3-phosphate <=> 3-Phospho-D-glyceroyl phosphate. D-Glyceraldehyde 3-phosphate + Orthophosphate + NAD+ <=> 3-Phospho-D-glyceroyl phosphate + NADH + H+ (R01061, EC 1.2.1.12). Catalysed by glyceraldehyde 3-phosphate dehydrogenase (phosphorylating): CAP2UW1_0822.
Step 3: 3-Phospho-D-glyceroyl phosphate <=> 3-Phospho-D-glycerate. ATP + 3-Phospho-D-glycerate <=> ADP + 3-Phospho-D-glyceroyl phosphate (R01512, EC 2.7.2.3). Catalysed by phosphoglycerate kinase: CAP2UW1_0487.
Step 4: 3-Phospho-D-glycerate <=> 2-Phospho-D-glycerate. 2-Phospho-D-glycerate <=> 3-Phospho-D-glycerate (R01518, EC 5.4.2.11, 5.4.2.12). Catalysed by 2,3-bisphosphoglycerate-independent phosphoglycerate mutase: CAP2UW1_0408; 2,3-bisphosphoglycerate-dependent phosphoglycerate mutase: CAP2UW1_0305.
Step 5: 2-Phospho-D-glycerate <=> Phosphoenolpyruvate. 2-Phospho-D-glycerate <=> Phosphoenolpyruvate + H2O (R00658, EC 4.2.1.11). Catalysed by enolase 1/2/3: CAP2UW1_2666, CAP2UW1_3325.
Step 6: Phosphoenolpyruvate => Pyruvate. ATP + Pyruvate <=> ADP + Phosphoenolpyruvate (R00200, EC 2.7.1.40). Catalysed by pyruvate kinase: CAP2UW1_0821, CAP2UW1_1860, CAP2UW1_1890.

[Threonine biosynthesis, aspartate => homoserine => threonine (module M00018, complete in this genome)]
Step 1: L-Aspartate => 4-Phospho-L-aspartate. Reaction R00480 (CAP2UW1_4097), as in step 1 of module M00016.
Step 2: 4-Phospho-L-aspartate => L-Aspartate 4-semialdehyde. Reaction R02291 (CAP2UW1_1224), as in step 2 of module M00016.
Step 3: L-Aspartate 4-semialdehyde => L-Homoserine. L-Homoserine + NAD+ <=> L-Aspartate 4-semialdehyde + NADH + H+ (R01773, EC 1.1.1.3). Catalysed by homoserine dehydrogenase: CAP2UW1_0892. Alternatively: L-Homoserine + NADP+ <=> L-Aspartate 4-semialdehyde + NADPH + H+ (R01775, EC 1.1.1.3). Catalysed by homoserine dehydrogenase: CAP2UW1_0892.
Step 4: L-Homoserine => O-Phospho-L-homoserine. ATP + L-Homoserine <=> ADP + O-Phospho-L-homoserine (R01771, EC 2.7.1.39). Catalysed by phosphoserine / homoserine phosphotransferase: CAP2UW1_3895; homoserine kinase type II: CAP2UW1_1115.
Step 5: O-Phospho-L-homoserine => L-Threonine. O-Phospho-L-homoserine + H2O <=> L-Threonine + Orthophosphate (R01466, EC 4.2.3.1). Catalysed by threonine synthase: CAP2UW1_0514.

[Ornithine biosynthesis, glutamate => ornithine (module M00028, complete in this genome)]
Step 1: L-Glutamate => N-Acetyl-L-glutamate. Acetyl-CoA + L-Glutamate <=> CoA + N-Acetyl-L-glutamate (R00259, EC 2.3.1.1). Catalysed by amino-acid N-acetyltransferase: CAP2UW1_4094; glutamate N-acetyltransferase / amino-acid N-acetyltransferase: CAP2UW1_1176; amino-acid N-acetyltransferase: CAP2UW1_4019.
Step 2: N-Acetyl-L-glutamate => N-Acetyl-L-glutamate 5-phosphate. ATP + N-Acetyl-L-glutamate <=> ADP + N-Acetyl-L-glutamate 5-phosphate (R02649, EC 2.7.2.8). Catalysed by acetylglutamate kinase: CAP2UW1_0297.
Step 3: N-Acetyl-L-glutamate 5-phosphate => N-Acetyl-L-glutamate 5-semialdehyde. N-Acetyl-L-glutamate 5-semialdehyde + Orthophosphate + NADP+ <=> N-Acetyl-L-glutamate 5-phosphate + NADPH + H+ (R03443, EC 1.2.1.38). Catalysed by N-acetyl-gamma-glutamyl-phosphate reductase: CAP2UW1_3026.
Step 4: N-Acetyl-L-glutamate 5-semialdehyde => N-Acetylornithine. N-Acetylornithine + 2-Oxoglutarate <=> N-Acetyl-L-glutamate 5-semialdehyde + L-Glutamate (R02283, EC 2.6.1.11). Catalysed by acetylornithine/N-succinyldiaminopimelate aminotransferase: CAP2UW1_3085.
Step 5: N-Acetylornithine => L-Ornithine. N-Acetylornithine + L-Glutamate <=> L-Ornithine + N-Acetyl-L-glutamate (R02282, EC 2.3.1.35). Catalysed by glutamate N-acetyltransferase / amino-acid N-acetyltransferase: CAP2UW1_1176.

[Serine biosynthesis, glycerate-3P => serine (module M00020, complete in this genome)]
Step 1: 3-Phospho-D-glycerate <=> 3-Phosphonooxypyruvate. 3-Phospho-D-glycerate + NAD+ <=> 3-Phosphonooxypyruvate + NADH + H+ (R01513, EC 1.1.1.95). Catalysed by D-3-phosphoglycerate dehydrogenase / 2-oxoglutarate reductase: CAP2UW1_2565.
Step 2: 3-Phosphonooxypyruvate <=> O-Phospho-L-serine. O-Phospho-L-serine + 2-Oxoglutarate <=> 3-Phosphonooxypyruvate + L-Glutamate (R04173, EC 2.6.1.52). Catalysed by phosphoserine aminotransferase: CAP2UW1_2564.
Step 3: O-Phospho-L-serine => L-Serine. O-Phospho-L-serine + H2O <=> L-Serine + Orthophosphate (R00582, EC 3.1.3.3). Catalysed by phosphoserine / homoserine phosphotransferase: CAP2UW1_3895.

[Phenylalanine biosynthesis, chorismate => phenylpyruvate => phenylalanine (module M00024, complete in this genome)]
Step 1: Chorismate <=> Prephenate (R01715, EC 5.4.99.5). Catalysed by chorismate mutase / prephenate dehydratase: CAP2UW1_2903.
Step 2: Prephenate => Phenylpyruvate. Prephenate <=> Phenylpyruvate + H2O + CO2 (R01373, EC 4.2.1.51). Catalysed by chorismate mutase / prephenate dehydratase: CAP2UW1_2903.
Step 3: Phenylpyruvate => L-Phenylalanine. L-Phenylalanine + 2-Oxoglutarate <=> Phenylpyruvate + L-Glutamate (R00694, EC 2.6.1.57, 2.6.1.9). Catalysed by histidinol-phosphate aminotransferase: CAP2UW1_2902, CAP2UW1_4034; aromatic-amino-acid transaminase: CAP2UW1_2333.

[Tyrosine biosynthesis, chorismate => HPP => tyrosine (module M00025, complete in this genome)]
Step 1: Chorismate => Prephenate. Reaction R01715 (CAP2UW1_2903), as in step 1 of module M00024.
Step 2: Prephenate => 3-(4-Hydroxyphenyl)pyruvate. Prephenate + NAD+ <=> 3-(4-Hydroxyphenyl)pyruvate + CO2 + NADH + H+ (R01728, EC 1.3.1.12). Catalysed by prephenate dehydrogenase: CAP2UW1_2901.
Step 3: 3-(4-Hydroxyphenyl)pyruvate => L-Tyrosine. L-Tyrosine + 2-Oxoglutarate <=> 3-(4-Hydroxyphenyl)pyruvate + L-Glutamate (R00734, EC 2.6.1.57, 2.6.1.9). Catalysed by histidinol-phosphate aminotransferase: CAP2UW1_2902, CAP2UW1_4034; aromatic-amino-acid transaminase: CAP2UW1_2333.

[Citrate cycle, first carbon oxidation, oxaloacetate => 2-oxoglutarate (module M00010, complete in this genome)]
Step 1: Oxaloacetate + Acetyl-CoA => Citrate. Citrate + CoA <=> Acetyl-CoA + H2O + Oxaloacetate (R00351, EC 2.3.3.1, 2.3.3.5). Catalysed by citrate synthase: CAP2UW1_2387, CAP2UW1_3105, CAP2UW1_3882; 2-methylcitrate synthase: CAP2UW1_0708.
Step 2: Citrate => Isocitrate. Citrate <=> cis-Aconitate + H2O (R01325, EC 4.2.1.3). Catalysed by aconitate hydratase: CAP2UW1_3037; aconitate hydratase 2 / 2-methylisocitrate dehydratase: CAP2UW1_2356. Then: Isocitrate <=> cis-Aconitate + H2O (R01900, EC 4.2.1.3). Catalysed by aconitate hydratase: CAP2UW1_3037; aconitate hydratase 2 / 2-methylisocitrate dehydratase: CAP2UW1_2356. Alternatively: Citrate <=> Isocitrate (R01324, EC 4.2.1.3). Catalysed by aconitate hydratase: CAP2UW1_3037; aconitate hydratase 2 / 2-methylisocitrate dehydratase: CAP2UW1_2356.
Step 3: Isocitrate => 2-Oxoglutarate. Isocitrate + NADP+ <=> Oxalosuccinate + NADPH + H+ (R01899, EC 1.1.1.42). Catalysed by isocitrate dehydrogenase: CAP2UW1_0663. Then: Oxalosuccinate <=> 2-Oxoglutarate + CO2 (R00268, EC 1.1.1.42). Catalysed by isocitrate dehydrogenase: CAP2UW1_0663. Alternatively: Isocitrate + NADP+ <=> 2-Oxoglutarate + CO2 + NADPH + H+ (R00267, EC 1.1.1.42). Catalysed by isocitrate dehydrogenase: CAP2UW1_0663.

[Proline biosynthesis, glutamate => proline (module M00015, complete in this genome)]
Step 1: L-Glutamate => L-Glutamyl 5-phosphate. ATP + L-Glutamate <=> ADP + L-Glutamyl 5-phosphate (R00239, EC 2.7.2.11). Catalysed by glutamate 5-kinase: CAP2UW1_0761.
Step 2: L-Glutamyl 5-phosphate => L-Glutamate 5-semialdehyde. L-Glutamate 5-semialdehyde + Orthophosphate + NADP+ <=> L-Glutamyl 5-phosphate + NADPH + H+ (R03313, EC 1.2.1.41). Catalysed by glutamate-5-semialdehyde dehydrogenase: CAP2UW1_3062.
Step 3: L-Glutamate 5-semialdehyde => (S)-1-Pyrroline-5-carboxylate. L-Glutamate 5-semialdehyde <=> (S)-1-Pyrroline-5-carboxylate + H2O (R03314). Non-enzymatic.
Step 4: (S)-1-Pyrroline-5-carboxylate => L-Proline. L-Proline + NADP+ <=> (S)-1-Pyrroline-5-carboxylate + NADPH + H+ (R01251, EC 1.5.1.2). Catalysed by pyrroline-5-carboxylate reductase: CAP2UW1_3599.

[Arginine biosynthesis, ornithine => arginine (module M00844, complete in this genome)]
Step 1: Carbamoyl phosphate + L-Ornithine => L-Citrulline. Carbamoyl phosphate + L-Ornithine <=> Orthophosphate + L-Citrulline (R01398, EC 2.1.3.3). Catalysed by ornithine carbamoyltransferase: CAP2UW1_3084.
Step 2: L-Citrulline + L-Aspartate => N-(L-Arginino)succinate. ATP + L-Citrulline + L-Aspartate <=> AMP + Diphosphate + N-(L-Arginino)succinate (R01954, EC 6.3.4.5). Catalysed by argininosuccinate synthase: CAP2UW1_3083.
Step 3: N-(L-Arginino)succinate => L-Arginine + Fumarate. N-(L-Arginino)succinate <=> Fumarate + L-Arginine (R01086, EC 4.3.2.1). Catalysed by argininosuccinate lyase: CAP2UW1_0789.

[Cysteine biosynthesis, serine => cysteine (module M00021, complete in this genome)]
Step 1: L-Serine => O-Acetyl-L-serine. L-Serine + Acetyl-CoA <=> O-Acetyl-L-serine + CoA (R00586, EC 2.3.1.30). Catalysed by serine O-acetyltransferase: CAP2UW1_2018.
Step 2: O-Acetyl-L-serine + Hydrogen sulfide => L-Cysteine. O-Acetyl-L-serine + Hydrogen sulfide <=> L-Cysteine + Acetate (R00897, EC 2.5.1.47). Catalysed by cysteine synthase: CAP2UW1_0445, CAP2UW1_4024.

[Methionine biosynthesis, aspartate => homoserine => methionine (module M00017, partly present)]
Step 1: L-Aspartate => 4-Phospho-L-aspartate. Reaction R00480 (CAP2UW1_4097), as in step 1 of module M00016.
Step 2: 4-Phospho-L-aspartate => L-Aspartate 4-semialdehyde. Reaction R02291 (CAP2UW1_1224), as in step 2 of module M00016.
Step 3: L-Aspartate 4-semialdehyde => L-Homoserine. Reaction R01773 (CAP2UW1_0892), as in step 3 of module M00018. Alternatively: Reaction R01775 (CAP2UW1_0892), as in step 3 of module M00018.
Step 4: L-Homoserine => O-Succinyl-L-homoserine. Succinyl-CoA + L-Homoserine <=> CoA + O-Succinyl-L-homoserine (R01777, EC 2.3.1.46). Catalysed by homoserine O-acetyltransferase/O-succinyltransferase: CAP2UW1_0679.
Step 5: O-Succinyl-L-homoserine => L-Cystathionine. Reaction R03260. No gene is listed for this step.
Step 6: From the product of step 3: L-Homoserine => O-Phospho-L-homoserine. Reaction R01771 (CAP2UW1_3895, CAP2UW1_1115), as in step 4 of module M00018.
Step 7: O-Phospho-L-homoserine => L-Cystathionine. Reaction R13363. No gene is listed for this step.
Step 8: L-Cystathionine => L-Homocysteine. L-Cystathionine + H2O <=> L-Homocysteine + Ammonia + Pyruvate (R01286, EC 4.4.1.13). Catalysed by cysteine-S-conjugate beta-lyase: CAP2UW1_1186.
Step 9: L-Homocysteine => L-Methionine. 5-Methyltetrahydrofolate + L-Homocysteine <=> Tetrahydrofolate + L-Methionine (R00946, EC 2.1.1.13). Catalysed by 5-methyltetrahydrofolate--homocysteine methyltransferase: CAP2UW1_0214.

[Pentose phosphate pathway, non-oxidative phase, fructose-6P => ribose-5P (module M00007, partly present)]
Step 1: D-Fructose 6-phosphate + D-Glyceraldehyde 3-phosphate <=> D-Erythrose 4-phosphate + D-Xylulose 5-phosphate (R01067, EC 2.2.1.1). Catalysed by transketolase: CAP2UW1_0823, CAP2UW1_0959.
Step 2: D-Erythrose 4-phosphate + D-Fructose 6-phosphate <=> Sedoheptulose 7-phosphate + D-Glyceraldehyde 3-phosphate. Reaction R08575. No gene is listed for this step.
Step 3: Sedoheptulose 7-phosphate + D-Glyceraldehyde 3-phosphate <=> D-Ribose 5-phosphate + D-Xylulose 5-phosphate (R01641, EC 2.2.1.1). Catalysed by transketolase: CAP2UW1_0823, CAP2UW1_0959.
Step 4: D-Xylulose 5-phosphate <=> D-Ribulose 5-phosphate. D-Ribulose 5-phosphate <=> D-Xylulose 5-phosphate (R01529, EC 5.1.3.1). Catalysed by ribulose-phosphate 3-epimerase: CAP2UW1_1173.
Step 5: D-Ribulose 5-phosphate <=> D-Ribose 5-phosphate. D-Ribose 5-phosphate <=> D-Ribulose 5-phosphate (R01056, EC 5.3.1.6). Catalysed by ribose 5-phosphate isomerase A: CAP2UW1_4017.

[Isoleucine biosynthesis, pyruvate => 2-oxobutanoate (module M00535, partly present)]
Step 1: Pyruvate => (R)-2-Methylmalate. Reaction R07399. No gene is listed for this step.
Step 2: (R)-2-Methylmalate => 2-Methylmaleate. (R)-2-Methylmalate <=> 2-Methylmaleate + H2O (R03896, EC 4.2.1.35). Catalysed by 3-isopropylmalate/(R)-2-methylmalate dehydratase large subunit: CAP2UW1_1240; 3-isopropylmalate/(R)-2-methylmalate dehydratase small subunit: CAP2UW1_1239.
Step 3: 2-Methylmaleate => D-erythro-3-Methylmalate. 2-Methylmaleate + H2O <=> D-erythro-3-Methylmalate (R03898, EC 4.2.1.35). Catalysed by 3-isopropylmalate/(R)-2-methylmalate dehydratase large subunit: CAP2UW1_1240; 3-isopropylmalate/(R)-2-methylmalate dehydratase small subunit: CAP2UW1_1239.
Step 4: D-erythro-3-Methylmalate => 2-Oxobutanoate. 2-Oxobutanoate + CO2 + NADH + H+ <=> D-erythro-3-Methylmalate + NAD+ (R00994, EC 1.1.1.85). Catalysed by 3-isopropylmalate dehydrogenase: CAP2UW1_0184, CAP2UW1_1223.

[Formaldehyde assimilation, ribulose monophosphate pathway (module M00345, partly present)]
Step 1: D-Ribulose 5-phosphate + Formaldehyde <=> D-arabino-Hex-3-ulose 6-phosphate. Reaction R05338. No gene is listed for this step.
Step 2: D-arabino-Hex-3-ulose 6-phosphate <=> D-Fructose 6-phosphate. Reaction R05339. No gene is listed for this step.
Step 3: D-Fructose 6-phosphate <=> D-Fructose 1,6-bisphosphate. ATP + D-Fructose 6-phosphate <=> ADP + D-Fructose 1,6-bisphosphate (R00756, EC 2.7.1.11). Catalysed by 6-phosphofructokinase 1: CAP2UW1_0237.
Step 4: D-Fructose 1,6-bisphosphate <=> D-Glyceraldehyde 3-phosphate. D-Fructose 1,6-bisphosphate <=> Glycerone phosphate + D-Glyceraldehyde 3-phosphate (R01068, EC 4.1.2.13). Catalysed by fructose-bisphosphate aldolase, class II: CAP2UW1_0820, CAP2UW1_3196.

[Further reactions]
  L-Threonine => 2-Oxobutanoate. L-Threonine <=> 2-Oxobutanoate + Ammonia (R00996, EC 4.3.1.19). Catalysed by threonine dehydratase: CAP2UW1_0262, CAP2UW1_2349.
  L-Methionine => S-Adenosyl-L-methionine. Orthophosphate + Diphosphate + S-Adenosyl-L-methionine <=> ATP + L-Methionine + H2O (R00177, EC 2.5.1.6). Catalysed by S-adenosylmethionine synthetase: CAP2UW1_4197.
  Prephenate => L-Arogenate. Oxaloacetate + L-Arogenate <=> L-Aspartate + Prephenate (R01731, EC 2.6.1.57). Catalysed by aromatic-amino-acid transaminase: CAP2UW1_2333.
  L-Arogenate => L-Phenylalanine. L-Arogenate <=> L-Phenylalanine + H2O + CO2 (R00691, EC 4.2.1.51). Catalysed by chorismate mutase / prephenate dehydratase: CAP2UW1_2903.
  D-Ribose 5-phosphate => 5-Phospho-alpha-D-ribose 1-diphosphate. ATP + D-Ribose 5-phosphate <=> AMP + 5-Phospho-alpha-D-ribose 1-diphosphate (R01049, EC 2.7.6.1). Catalysed by ribose-phosphate pyrophosphokinase: CAP2UW1_2734.
  3-Methyl-2-oxobutanoic acid => alpha-Isopropylmalate. alpha-Isopropylmalate + CoA <=> Acetyl-CoA + 3-Methyl-2-oxobutanoic acid + H2O (R01213, EC 2.3.3.13). Catalysed by 2-isopropylmalate synthase: CAP2UW1_1241, CAP2UW1_2224, CAP2UW1_4116.
  alpha-Isopropylmalate => (2R,3S)-3-Isopropylmalate. (2R,3S)-3-Isopropylmalate <=> alpha-Isopropylmalate (R10170, EC 4.2.1.33). Catalysed by 3-isopropylmalate/(R)-2-methylmalate dehydratase large subunit: CAP2UW1_1240; 3-isopropylmalate/(R)-2-methylmalate dehydratase small subunit: CAP2UW1_1239.
  (2R,3S)-3-Isopropylmalate => 4-Methyl-2-oxopentanoate. (2R,3S)-3-Isopropylmalate + NAD+ <=> 4-Methyl-2-oxopentanoate + CO2 + NADH + H+ (R10052, EC 1.1.1.85). Catalysed by 3-isopropylmalate dehydrogenase: CAP2UW1_0184, CAP2UW1_1223.
  L-Aspartate => L-Asparagine. ATP + L-Aspartate + L-Glutamine + H2O <=> AMP + Diphosphate + L-Asparagine + L-Glutamate (R00578, EC 6.3.5.4). Catalysed by asparagine synthase (glutamine-hydrolysing): CAP2UW1_1422, CAP2UW1_1424, CAP2UW1_1627.
  L-Glutamate => L-Glutamine. ATP + L-Glutamate + Ammonia <=> ADP + Orthophosphate + L-Glutamine (R00253, EC 6.3.1.2). Catalysed by glutamine synthetase: CAP2UW1_0248.
  L-Glutamine => L-Glutamate. 2 L-Glutamate + NADP+ <=> L-Glutamine + 2-Oxoglutarate + NADPH + H+ (R00114, EC 1.4.1.13). Catalysed by glutamate synthase (NADPH) large chain: CAP2UW1_4178; glutamate synthase (NADPH) small chain: CAP2UW1_4177.
  L-Threonine <=> Glycine. L-Threonine <=> Glycine + Acetaldehyde (R00751, EC 4.1.2.48). Catalysed by threonine aldolase: CAP2UW1_2048.
  Glycine <=> L-Serine. 5,10-Methylenetetrahydrofolate + Glycine + H2O <=> Tetrahydrofolate + L-Serine (R00945, EC 2.1.2.1). Catalysed by glycine hydroxymethyltransferase: CAP2UW1_1498.
  L-Serine => Pyruvate. L-Serine <=> Pyruvate + Ammonia (R00220, EC 4.3.1.17, 4.3.1.19). Catalysed by L-serine dehydratase: CAP2UW1_0154; threonine dehydratase: CAP2UW1_0262, CAP2UW1_2349.
  2-Oxoglutarate <=> L-Glutamate. L-Alanine + 2-Oxoglutarate <=> Pyruvate + L-Glutamate (R00258, EC 2.6.1.2). Catalysed by alanine-synthesizing transaminase: CAP2UW1_0891.
  (S)-1-Pyrroline-5-carboxylate => L-Proline. L-Proline + NAD+ <=> (S)-1-Pyrroline-5-carboxylate + NADH + H+ (R01248, EC 1.5.1.2). Catalysed by pyrroline-5-carboxylate reductase: CAP2UW1_3599.
  O-Phospho-L-serine => L-Cysteine. O-Phospho-L-serine + Hydrogen sulfide <=> L-Cysteine + Orthophosphate (R07274, EC 2.5.1.47). Catalysed by cysteine synthase: CAP2UW1_0445, CAP2UW1_4024.
  O-Acetyl-L-serine => S-Sulfo-L-cysteine. O-Acetyl-L-serine + Thiosulfate <=> S-Sulfo-L-cysteine + Acetate (R03132, EC 2.5.1.144). Catalysed by S-sulfo-L-cysteine synthase (O-acetyl-L-serine-dependent): CAP2UW1_2893.
  L-Histidinol => L-Histidine. L-Histidinol + 2 NAD+ + H2O <=> L-Histidine + 2 NADH + 2 H+ (R01158, EC 1.1.1.23). Catalysed by histidinol dehydrogenase: CAP2UW1_4033.
  L-Leucine <=> 4-Methyl-2-oxopentanoate. L-Leucine + 2-Oxoglutarate <=> 4-Methyl-2-oxopentanoate + L-Glutamate (R01090, EC 2.6.1.42). Catalysed by branched-chain amino acid aminotransferase: CAP2UW1_2938.

[Modules complete in this genome]
  Valine/isoleucine biosynthesis, pyruvate => valine / 2-oxobutanoate => isoleucine (M00019)
  Serine biosynthesis, glycerate-3P => serine (M00020)
  Cysteine biosynthesis, serine => cysteine (M00021)
  Shikimate pathway, phosphoenolpyruvate + erythrose-4P => chorismate (M00022)
  Tryptophan biosynthesis, chorismate => tryptophan (M00023)
  Phenylalanine biosynthesis, chorismate => phenylpyruvate => phenylalanine (M00024)
  Tyrosine biosynthesis, chorismate => HPP => tyrosine (M00025)
  Histidine biosynthesis, PRPP => histidine (M00026)
  Ornithine biosynthesis, glutamate => ornithine (M00028)
  Citrate cycle, first carbon oxidation, oxaloacetate => 2-oxoglutarate (M00010)
  Glycolysis, core module involving three-carbon compounds (M00002)
  PRPP biosynthesis, ribose-5P => PRPP (M00005)
  Proline biosynthesis, glutamate => proline (M00015)
  Lysine biosynthesis, succinyl-DAP pathway, aspartate => lysine (M00016)
  Threonine biosynthesis, aspartate => homoserine => threonine (M00018)
  Isoleucine biosynthesis, threonine => 2-oxobutanoate => isoleucine (M00570)
  Leucine biosynthesis, 2-oxoisovalerate => 2-oxoisocaproate (M00432)
  Arginine biosynthesis, ornithine => arginine (M00844)
